AGORA2 Staphylococcus aureus subsp aureus 21259: Pentose and glucuronate interconversions
Organism: Staphylococcus aureus subsp aureus 21259
3 reactions and 3 genes.

reaction | equation | compartment | EC | gene rule | PMID
L-arabinitol:NADP oxidoreductase | L-arabinitol + NADP+ <=> L-arabinose + H+ + NADPH | cytosol | 1.1.1.21 | SA21259_RS16465 or SA21259_RS11935 | -
L-ribulose-5-phosphate 3-epimerase | L-Ribulose 5-phosphate <=> L-Xylulose 5-phosphate | cytosol | 5.1.3.22, 5.-.-.- | 904744.3.2315_38.peg | -
UDPglucoseNAD+ oxidoreductase | H2O + 2 NAD+ + UDPglucose <=> 3 H+ + 2 NADH + UDP-D-glucuronate | cytosol | 1.1.1.22 | - | -